A KEGG organism pathway
Organism: Isorropodon fossajaponicum endosymbiont (Prokaryotes > Bacteria > other Gammaproteobacteria > unclassified Gammaproteobacteria)
Genes are placed on KEGG's reference pathway by orthology. The organism may not use every step.

[Reaction sequence 1]
1. L-Glutamate => L-Glutamyl-tRNA(Glu). tRNA(Glu) + L-Glutamate + ATP <=> L-Glutamyl-tRNA(Glu) + Diphosphate + AMP (R05578, EC 6.1.1.17). Catalysed by glutamyl-tRNA synthetase: gltX (CVFO_1026).
2. L-Glutamyl-tRNA(Glu) => (S)-4-Amino-5-oxopentanoate. L-Glutamyl-tRNA(Glu) + NADPH + H+ <=> (S)-4-Amino-5-oxopentanoate + tRNA(Glu) + NADP+ (R04109, EC 1.2.1.70). Catalysed by glutamyl-tRNA reductase: hemA (CVFO_0229).
3. (S)-4-Amino-5-oxopentanoate => 5-Aminolevulinate. 5-Aminolevulinate <=> (S)-4-Amino-5-oxopentanoate (R02272, EC 5.4.3.8). Catalysed by glutamate-1-semialdehyde 2,1-aminomutase: hemL (CVFO_1416).
4. 5-Aminolevulinate => Porphobilinogen. 2 5-Aminolevulinate <=> Porphobilinogen + 2 H2O (R00036, EC 4.2.1.24). Catalysed by porphobilinogen synthase: hemB (CVFO_0872).
5. Porphobilinogen => Hydroxymethylbilane. 4 Porphobilinogen + H2O <=> Hydroxymethylbilane + 4 Ammonia (R00084, EC 2.5.1.61). Catalysed by hydroxymethylbilane synthase: hemC (CVFO_0164).
6. Hydroxymethylbilane => Uroporphyrinogen III. Hydroxymethylbilane <=> Uroporphyrinogen III + H2O (R03165, EC 4.2.1.75). Catalysed by uroporphyrinogen-III synthase: hemD (CVFO_0530).
7. Uroporphyrinogen III => Coproporphyrinogen III. Uroporphyrinogen III <=> Coproporphyrinogen III + 4 CO2 (R03197, EC 4.1.1.37). Catalysed by uroporphyrinogen decarboxylase: hemE (CVFO_1299).
8. Coproporphyrinogen III => Protoporphyrinogen IX. Coproporphyrinogen III + Oxygen <=> Protoporphyrinogen IX + 2 CO2 + 2 H2O (R03220, EC 1.3.3.3). Catalysed by coproporphyrinogen III oxidase: hemF (CVFO_0687).
9. Protoporphyrinogen IX => Protoporphyrin. Protoporphyrinogen IX + 3 Acceptor <=> Protoporphyrin + 3 Reduced acceptor (R12605, EC 1.3.99.-). Catalysed by protoporphyrinogen IX oxidase: CVFO_0178.
10. Protoporphyrin => Heme. Protoporphyrin + Fe2+ <=> Heme + 2 H+ (R00310, EC 4.98.1.1). Catalysed by protoporphyrin/coproporphyrin ferrochelatase: hemH (CVFO_0843).

[Reaction sequence 2]
1. Malonyl-[acyl-carrier protein] => Malonyl-[acp] methyl ester. S-Adenosyl-L-methionine + Malonyl-[acyl-carrier protein] <=> S-Adenosyl-L-homocysteine + Malonyl-[acp] methyl ester (R09543, EC 2.1.1.197). Catalysed by malonyl-CoA O-methyltransferase: CVFO_0974.
2. Malonyl-[acp] methyl ester => 3-Ketoglutaryl-[acp] methyl ester. Malonyl-[acp] methyl ester + Malonyl-[acyl-carrier protein] <=> 3-Ketoglutaryl-[acp] methyl ester + CO2 + Acyl-carrier protein (R10115, EC 2.3.1.179, 2.3.1.41). Catalysed by 3-oxoacyl-[acyl-carrier-protein] synthase I: CVFO_0068; 3-oxoacyl-[acyl-carrier-protein] synthase II: fabF (CVFO_1135).
3. 3-Ketoglutaryl-[acp] methyl ester => 3-Hydroxyglutaryl-[acp] methyl ester. 3-Ketoglutaryl-[acp] methyl ester + NADPH + H+ <=> 3-Hydroxyglutaryl-[acp] methyl ester + NADP+ (R10116, EC 1.1.1.100). Catalysed by 3-oxoacyl-[acyl-carrier protein] reductase: fabG (CVFO_1528).
4. 3-Hydroxyglutaryl-[acp] methyl ester => Enoylglutaryl-[acp] methyl ester. 3-Hydroxyglutaryl-[acp] methyl ester <=> Enoylglutaryl-[acp] methyl ester + H2O (R10117, EC 4.2.1.59). Catalysed by 3-hydroxyacyl-[acyl-carrier-protein] dehydratase: fabZ (CVFO_1124).
5. Enoylglutaryl-[acp] methyl ester => Glutaryl-[acp] methyl ester. Enoylglutaryl-[acp] methyl ester + NADPH + H+ <=> Glutaryl-[acp] methyl ester + NADP+ (R10118, EC 1.3.1.10). Catalysed by enoyl-[acyl-carrier protein] reductase I: fabI (CVFO_1074).
6. Glutaryl-[acp] methyl ester => 3-Ketopimeloyl-[acp] methyl ester. Glutaryl-[acp] methyl ester + Malonyl-[acyl-carrier protein] <=> 3-Ketopimeloyl-[acp] methyl ester + CO2 + Acyl-carrier protein (R10119, EC 2.3.1.179, 2.3.1.41). Catalysed by 3-oxoacyl-[acyl-carrier-protein] synthase I: CVFO_0068; 3-oxoacyl-[acyl-carrier-protein] synthase II: fabF.
7. 3-Ketopimeloyl-[acp] methyl ester => 3-Hydroxypimeloyl-[acp] methyl ester. 3-Ketopimeloyl-[acp] methyl ester + NADPH + H+ <=> 3-Hydroxypimeloyl-[acp] methyl ester + NADP+ (R10120, EC 1.1.1.100). Catalysed by 3-oxoacyl-[acyl-carrier protein] reductase: fabG.
8. 3-Hydroxypimeloyl-[acp] methyl ester => Enoylpimeloyl-[acp] methyl ester. 3-Hydroxypimeloyl-[acp] methyl ester <=> Enoylpimeloyl-[acp] methyl ester + H2O (R10121, EC 4.2.1.59). Catalysed by 3-hydroxyacyl-[acyl-carrier-protein] dehydratase: fabZ.
9. Enoylpimeloyl-[acp] methyl ester => Pimeloyl-[acyl-carrier protein] methyl ester. Enoylpimeloyl-[acp] methyl ester + NADPH + H+ <=> Pimeloyl-[acyl-carrier protein] methyl ester + NADP+ (R10122, EC 1.3.1.10). Catalysed by enoyl-[acyl-carrier protein] reductase I: fabI.
10. Pimeloyl-[acyl-carrier protein] methyl ester => Pimeloyl-[acyl-carrier protein]. Pimeloyl-[acyl-carrier protein] methyl ester + H2O <=> Pimeloyl-[acyl-carrier protein] + Methanol (R09725, EC 3.1.1.85). Catalysed by pimeloyl-[acyl-carrier protein] methyl ester esterase: bioH (CVFO_1562).

[Reaction sequence 3]
1. L-Glutamyl-tRNA(Glu) => (S)-4-Amino-5-oxopentanoate. Reaction R04109 (hemA), as in step 2 of reaction sequence 1.
2. (S)-4-Amino-5-oxopentanoate => 5-Aminolevulinate. Reaction R02272 (hemL), as in step 3 of reaction sequence 1.
3. 5-Aminolevulinate => Porphobilinogen. Reaction R00036 (hemB), as in step 4 of reaction sequence 1.
4. Porphobilinogen => Hydroxymethylbilane. Reaction R00084 (hemC), as in step 5 of reaction sequence 1.
5. Hydroxymethylbilane => Uroporphyrinogen III. Reaction R03165 (hemD), as in step 6 of reaction sequence 1.
6. Uroporphyrinogen III => Precorrin 2. 2 S-Adenosyl-L-methionine + Uroporphyrinogen III <=> 2 S-Adenosyl-L-homocysteine + Precorrin 2 (R03194, EC 2.1.1.107). Catalysed by uroporphyrin-III C-methyltransferase / precorrin-2 dehydrogenase / sirohydrochlorin ferrochelatase: cysG (CVFO_0961).
7. Precorrin 2 => Sirohydrochlorin. Precorrin 2 + NAD+ <=> Sirohydrochlorin + NADH + H+ (R03947, EC 1.3.1.76). Catalysed by uroporphyrin-III C-methyltransferase / precorrin-2 dehydrogenase / sirohydrochlorin ferrochelatase: cysG.
8. Sirohydrochlorin => Siroheme. Siroheme + 2 H+ <=> Fe2+ + Sirohydrochlorin (R02864, EC 4.99.1.4). Catalysed by uroporphyrin-III C-methyltransferase / precorrin-2 dehydrogenase / sirohydrochlorin ferrochelatase: cysG.

[Reaction sequence 4]
1. UMP <=> UDP. ATP + UMP <=> ADP + UDP (R00158, EC 2.7.4.22). Catalysed by uridylate kinase: pyrH (CVFO_0969).
2. UDP <=> UTP. ATP + UDP <=> ADP + UTP (R00156, EC 2.7.4.6). Catalysed by nucleoside-diphosphate kinase: ndk (CVFO_0752).
3. UTP => CTP. ATP + UTP + Ammonia <=> ADP + Orthophosphate + CTP (R00571, EC 6.3.4.2). Catalysed by CTP synthase: pyrG (CVFO_0480). Alternatively: ATP + UTP + L-Glutamine + H2O <=> ADP + Orthophosphate + CTP + L-Glutamate (R00573, EC 6.3.4.2). Catalysed by CTP synthase: pyrG.
4. CTP <=> CDP. ATP + CDP <=> ADP + CTP (R00570, EC 2.7.4.6). Catalysed by nucleoside-diphosphate kinase: ndk.

[Reaction sequence 5]
1. L-Aspartate => Iminoaspartate. L-Aspartate + Oxygen <=> Iminoaspartate + Hydrogen peroxide (R00481, EC 1.4.3.16). Catalysed by L-aspartate oxidase: nadB (CVFO_0320).
2. Iminoaspartate => Quinolinate. Quinolinate + 2 H2O + Orthophosphate <=> Iminoaspartate + Glycerone phosphate (R04292, EC 2.5.1.72). Catalysed by quinolinate synthase: nadA (CVFO_0887).
3. Quinolinate => Nicotinate D-ribonucleotide. Nicotinate D-ribonucleotide + Diphosphate + CO2 <=> Quinolinate + 5-Phospho-alpha-D-ribose 1-diphosphate (R03348, EC 2.4.2.19). Catalysed by nicotinate-nucleotide pyrophosphorylase (carboxylating): nadC (CVFO_1253).
4. Nicotinate D-ribonucleotide => Deamino-NAD+. ATP + Nicotinate D-ribonucleotide <=> Diphosphate + Deamino-NAD+ (R03005, EC 2.7.7.18). Catalysed by nicotinate-nucleotide adenylyltransferase: nadD (CVFO_1230).
5. Deamino-NAD+ => NAD+. ATP + Deamino-NAD+ + L-Glutamine + H2O <=> AMP + Diphosphate + NAD+ + L-Glutamate (R00257, EC 6.3.5.1). Catalysed by NAD+ synthase (glutamine-hydrolysing): nadE (CVFO_0845).

[Reaction sequence 6]
1. Pantothenate => D-4'-Phosphopantothenate. ATP + Pantothenate <=> ADP + D-4'-Phosphopantothenate (R03018, EC 2.7.1.33). Catalysed by type III pantothenate kinase: coaX (CVFO_1218).
2. D-4'-Phosphopantothenate => (R)-4'-Phosphopantothenoyl-L-cysteine. CTP + D-4'-Phosphopantothenate + L-Cysteine <=> CMP + Diphosphate + (R)-4'-Phosphopantothenoyl-L-cysteine (R04231, EC 6.3.2.5). Catalysed by phosphopantothenoylcysteine decarboxylase / phosphopantothenate---cysteine ligase: coaB (CVFO_0135).
3. (R)-4'-Phosphopantothenoyl-L-cysteine => Pantetheine 4'-phosphate. (R)-4'-Phosphopantothenoyl-L-cysteine <=> Pantetheine 4'-phosphate + CO2 (R03269, EC 4.1.1.36). Catalysed by phosphopantothenoylcysteine decarboxylase / phosphopantothenate---cysteine ligase: coaB.
4. Pantetheine 4'-phosphate => Dephospho-CoA. ATP + Pantetheine 4'-phosphate <=> Diphosphate + Dephospho-CoA (R03035, EC 2.7.7.3). Catalysed by pantetheine-phosphate adenylyltransferase: kdtB (CVFO_1201).
5. Dephospho-CoA => CoA. ATP + Dephospho-CoA <=> ADP + CoA (R00130, EC 2.7.1.24). Catalysed by dephospho-CoA kinase: coaE (CVFO_0030).

[Reaction sequence 7]
1. Pimeloyl-[acyl-carrier protein] => 8-Amino-7-oxononanoate. Pimeloyl-[acyl-carrier protein] + L-Alanine <=> 8-Amino-7-oxononanoate + Acyl-carrier protein + CO2 (R10124, EC 2.3.1.47). Catalysed by 8-amino-7-oxononanoate synthase: bioF (CVFO_1563).
2. New starting compound: Pimeloyl-CoA => 8-Amino-7-oxononanoate. Pimeloyl-CoA + L-Alanine <=> 8-Amino-7-oxononanoate + CoA + CO2 (R03210, EC 2.3.1.47). Catalysed by 8-amino-7-oxononanoate synthase: bioF.
3. 8-Amino-7-oxononanoate => 7,8-Diaminononanoate. S-Adenosyl-L-methionine + 8-Amino-7-oxononanoate <=> S-Adenosyl-4-methylthio-2-oxobutanoate + 7,8-Diaminononanoate (R03231, EC 2.6.1.62). Catalysed by adenosylmethionine---8-amino-7-oxononanoate aminotransferase: bioA (CVFO_0618).
4. 7,8-Diaminononanoate => Dethiobiotin. ATP + 7,8-Diaminononanoate + CO2 <=> ADP + Orthophosphate + Dethiobiotin (R03182, EC 6.3.3.3). Catalysed by dethiobiotin synthetase: bioD (CVFO_1190).
5. Dethiobiotin => Biotin. Dethiobiotin + Sulfur donor + 2 S-Adenosyl-L-methionine + 2 e- + 2 H+ <=> Biotin + 2 L-Methionine + 2 5'-Deoxyadenosine (R01078, EC 2.8.1.6). Catalysed by biotin synthase: bioB (CVFO_0691).

[Reaction sequence 8]
1. GTP => (8S)-3',8-Cyclo-7,8-dihydroguanosine 5'-triphosphate. GTP + S-Adenosyl-L-methionine + Reduced acceptor <=> (8S)-3',8-Cyclo-7,8-dihydroguanosine 5'-triphosphate + 5'-Deoxyadenosine + L-Methionine + Acceptor (R09394, EC 4.1.99.22). Catalysed by GTP 3',8-cyclase: moaA (CVFO_1012).
2. (8S)-3',8-Cyclo-7,8-dihydroguanosine 5'-triphosphate => Precursor Z. (8S)-3',8-Cyclo-7,8-dihydroguanosine 5'-triphosphate + H2O <=> Precursor Z + Diphosphate (R11372, EC 4.6.1.17). Catalysed by cyclic pyranopterin monophosphate synthase: moaC (CVFO_1011).
3. Precursor Z => Molybdopterin. Precursor Z + 2 Thiocarboxy-[sulfur-carrier protein] <=> Molybdopterin + 2 Sulfur-carrier protein (R09395, EC 2.8.1.12). Catalysed by molybdopterin synthase catalytic subunit: moaE (CVFO_1008).
4. Molybdopterin => Adenylated molybdopterin. ATP + Molybdopterin <=> Diphosphate + Adenylated molybdopterin (R09726, EC 2.7.7.75). Catalysed by molybdopterin adenylyltransferase: mogA (CVFO_0827).
5. Adenylated molybdopterin => Molybdoenzyme molybdenum cofactor. Adenylated molybdopterin + Molybdate <=> Molybdoenzyme molybdenum cofactor + AMP + H2O (R09735, EC 2.10.1.1). Catalysed by molybdopterin molybdotransferase: moeA (CVFO_1010).

[Reaction sequence 9]
1. IMP => N6-(1,2-Dicarboxyethyl)-AMP. GTP + IMP + L-Aspartate <=> GDP + Orthophosphate + N6-(1,2-Dicarboxyethyl)-AMP (R01135, EC 6.3.4.4). Catalysed by adenylosuccinate synthase: purA (CVFO_1094).
2. N6-(1,2-Dicarboxyethyl)-AMP => AMP. N6-(1,2-Dicarboxyethyl)-AMP <=> Fumarate + AMP (R01083, EC 4.3.2.2). Catalysed by adenylosuccinate lyase: purB (CVFO_1169).
3. AMP => ADP. ATP + AMP <=> 2 ADP (R00127, EC 2.7.4.3). Catalysed by adenylate kinase: CVFO_0398.
4. ADP => ATP. ATP + NDP <=> ADP + Nucleoside triphosphate (R00331, EC 2.7.4.6). Catalysed by nucleoside-diphosphate kinase: ndk.

[Reaction sequence 10]
1. Octanoyl-[acp] => [Lipoyl-carrier protein E2]-N6-octanoyl-L-lysine. Octanoyl-[acp] + Lipoyl-carrier protein E2 <=> [Lipoyl-carrier protein E2]-N6-octanoyl-L-lysine + Acyl-carrier protein (R12427, EC 2.3.1.181). Catalysed by lipoyl(octanoyl) transferase: lipB (CVFO_1111).
2. [Lipoyl-carrier protein E2]-N6-octanoyl-L-lysine => Enzyme N6-(dihydrolipoyl)lysine. [Lipoyl-carrier protein E2]-N6-octanoyl-L-lysine + [Fe-S] cluster scaffold protein carrying a [4Fe-4S]2+ cluster + 2 S-Adenosyl-L-methionine + 2 Reduced [2Fe-2S] ferredoxin + 8 H+ <=> Enzyme N6-(dihydrolipoyl)lysine + [Fe-S] cluster scaffold protein + 2 Hydrogen sulfide + 4 Fe2+ + 2 L-Methionine + 2 5'-Deoxyadenosine + 2 Oxidized [2Fe-2S] ferredoxin (R12423, EC 2.8.1.8). Catalysed by lipoyl synthase: lipA (CVFO_1112).
3. From the substrate of step 1: Octanoyl-[acp] => [Glycine cleavage system H]-N6-octanoyl-L-lysine. Octanoyl-[acp] + Glycine cleavage system H <=> [Glycine cleavage system H]-N6-octanoyl-L-lysine + Acyl-carrier protein (R12428, EC 2.3.1.181). Catalysed by lipoyl(octanoyl) transferase: lipB.
4. [Glycine cleavage system H]-N6-octanoyl-L-lysine => Dihydrolipoylprotein. [Glycine cleavage system H]-N6-octanoyl-L-lysine + [Fe-S] cluster scaffold protein carrying a [4Fe-4S]2+ cluster + 2 S-Adenosyl-L-methionine + 2 Reduced [2Fe-2S] ferredoxin + 8 H+ <=> Dihydrolipoylprotein + [Fe-S] cluster scaffold protein + 2 Hydrogen sulfide + 4 Fe2+ + 2 L-Methionine + 2 5'-Deoxyadenosine + 2 Oxidized [2Fe-2S] ferredoxin (R12424, EC 2.8.1.8). Catalysed by lipoyl synthase: lipA.

[Reaction sequence 11]
1. L-Glutamate => gamma-L-Glutamyl-L-cysteine. ATP + L-Glutamate + L-Cysteine <=> ADP + Orthophosphate + gamma-L-Glutamyl-L-cysteine (R00894, EC 6.3.2.2). Catalysed by glutamate---cysteine ligase: gshA (CVFO_0056).
2. gamma-L-Glutamyl-L-cysteine => Glutathione. ATP + gamma-L-Glutamyl-L-cysteine + Glycine <=> ADP + Orthophosphate + Glutathione (R00497, EC 6.3.2.3). Catalysed by glutathione synthase: gshB (CVFO_0043).

[Reaction sequence 12 (genes listed for only part of it)]
1. GTP => 2,5-Diamino-6-(5-phospho-D-ribosylamino)pyrimidin-4(3H)-one. GTP + 4 H2O <=> Formate + 2,5-Diamino-6-(5-phospho-D-ribosylamino)pyrimidin-4(3H)-one + 2 Orthophosphate (R00425, EC 3.5.4.25). Catalysed by 3,4-dihydroxy 2-butanone 4-phosphate synthase / GTP cyclohydrolase II: ribB (CVFO_1287).
2. 2,5-Diamino-6-(5-phospho-D-ribosylamino)pyrimidin-4(3H)-one => 5-Amino-6-(5'-phosphoribosylamino)uracil. 2,5-Diamino-6-(5-phospho-D-ribosylamino)pyrimidin-4(3H)-one + H2O <=> 5-Amino-6-(5'-phosphoribosylamino)uracil + Ammonia (R03459, EC 3.5.4.26). Catalysed by diaminohydroxyphosphoribosylaminopyrimidine deaminase / 5-amino-6-(5-phosphoribosylamino)uracil reductase: ribD (CVFO_0136).
3. 5-Amino-6-(5'-phosphoribosylamino)uracil => 5-Amino-6-(5'-phospho-D-ribitylamino)uracil. 5-Amino-6-(5'-phospho-D-ribitylamino)uracil + NADP+ <=> 5-Amino-6-(5'-phosphoribosylamino)uracil + NADPH + H+ (R03458, EC 1.1.1.193). Catalysed by diaminohydroxyphosphoribosylaminopyrimidine deaminase / 5-amino-6-(5-phosphoribosylamino)uracil reductase: ribD.
4. 5-Amino-6-(5'-phospho-D-ribitylamino)uracil => 5-Amino-6-(1-D-ribitylamino)uracil. Reaction R07280. No gene is listed for this step.
5. New starting compound: D-Ribulose 5-phosphate => L-3,4-Dihydroxybutan-2-one 4-phosphate. D-Ribulose 5-phosphate <=> L-3,4-Dihydroxybutan-2-one 4-phosphate + Formate (R07281, EC 4.1.99.12). Catalysed by 3,4-dihydroxy 2-butanone 4-phosphate synthase / GTP cyclohydrolase II: ribB.
6. 5-Amino-6-(1-D-ribitylamino)uracil + L-3,4-Dihydroxybutan-2-one 4-phosphate => 6,7-Dimethyl-8-(D-ribityl)lumazine. 5-Amino-6-(1-D-ribitylamino)uracil + L-3,4-Dihydroxybutan-2-one 4-phosphate <=> 6,7-Dimethyl-8-(D-ribityl)lumazine + 2 H2O + Orthophosphate (R04457, EC 2.5.1.78). Catalysed by 6,7-dimethyl-8-ribityllumazine synthase: ribH (CVFO_1288).
7. 6,7-Dimethyl-8-(D-ribityl)lumazine => Riboflavin. 2 6,7-Dimethyl-8-(D-ribityl)lumazine <=> Riboflavin + 5-Amino-6-(1-D-ribitylamino)uracil (R00066, EC 2.5.1.9). Catalysed by riboflavin synthase: ribE (CVFO_1286).
8. Riboflavin => FMN. ATP + Riboflavin <=> ADP + FMN (R00549, EC 2.7.1.26). Catalysed by riboflavin kinase / FMN adenylyltransferase: ribF (CVFO_0289).
9. FMN => FAD. ATP + FMN <=> Diphosphate + FAD (R00161, EC 2.7.7.2). Catalysed by riboflavin kinase / FMN adenylyltransferase: ribF.

[Reaction sequence 13 (genes listed for only part of it)]
1. GTP => 2,5-Diamino-6-(5-phospho-D-ribosylamino)pyrimidin-4(3H)-one. Reaction R00425 (ribB), as in step 1 of reaction sequence 12.
2. 2,5-Diamino-6-(5-phospho-D-ribosylamino)pyrimidin-4(3H)-one => Dihydroneopterin phosphate. Reaction R11072. No gene is listed for this step.
3. Dihydroneopterin phosphate => 7,8-Dihydroneopterin. Reaction R04621. No gene is listed for this step.
4. 7,8-Dihydroneopterin => 6-(Hydroxymethyl)-7,8-dihydropterin. 7,8-Dihydroneopterin <=> Glycolaldehyde + 6-(Hydroxymethyl)-7,8-dihydropterin (R03504, EC 4.1.2.25). Catalysed by 7,8-dihydroneopterin aldolase/epimerase/oxygenase: folB (CVFO_0330).
5. 6-(Hydroxymethyl)-7,8-dihydropterin => 6-Hydroxymethyl-7,8-dihydropterin diphosphate. ATP + 6-(Hydroxymethyl)-7,8-dihydropterin <=> AMP + 6-Hydroxymethyl-7,8-dihydropterin diphosphate (R03503, EC 2.7.6.3). Catalysed by 2-amino-4-hydroxy-6-hydroxymethyldihydropteridine diphosphokinase: CVFO_0331, CVFO_0951.
6. From the product of step 4: 6-(Hydroxymethyl)-7,8-dihydropterin => Dihydropteroate. 6-(Hydroxymethyl)-7,8-dihydropterin + 4-Aminobenzoate <=> Dihydropteroate + H2O (R03066, EC 2.5.1.15). Catalysed by dihydropteroate synthase: folP (CVFO_1590).
7. From the product of step 5: 6-Hydroxymethyl-7,8-dihydropterin diphosphate => Dihydropteroate. 6-Hydroxymethyl-7,8-dihydropterin diphosphate + 4-Aminobenzoate <=> Diphosphate + Dihydropteroate (R03067, EC 2.5.1.15). Catalysed by dihydropteroate synthase: folP.
8. Dihydropteroate => Dihydrofolate. ATP + Dihydropteroate + L-Glutamate <=> ADP + Orthophosphate + Dihydrofolate (R02237, EC 6.3.2.12, 6.3.2.17). Catalysed by dihydrofolate synthase / folylpolyglutamate synthase: folC (CVFO_0073).
9. Dihydrofolate <=> Tetrahydrofolate. Tetrahydrofolate + NAD+ <=> Dihydrofolate + NADH + H+ (R00936, EC 1.5.1.3). Catalysed by dihydrofolate reductase: folA (CVFO_0107). Alternatively: Tetrahydrofolate + NADP+ <=> Dihydrofolate + NADPH + H+ (R00939, EC 1.5.1.3). Catalysed by dihydrofolate reductase: folA.

[Reaction sequence 14]
1. L-Glutamine => Carbamoyl phosphate. 2 ATP + L-Glutamine + HCO3- + H2O <=> 2 ADP + Orthophosphate + L-Glutamate + Carbamoyl phosphate (R00575, EC 6.3.5.5). Catalysed by carbamoyl-phosphate synthase large subunit: carB (CVFO_0724); carbamoyl-phosphate synthase small subunit: carA (CVFO_0722).
2. Carbamoyl phosphate => N-Carbamoyl-L-aspartate. Carbamoyl phosphate + L-Aspartate <=> Orthophosphate + N-Carbamoyl-L-aspartate (R01397, EC 2.1.3.2). Catalysed by aspartate carbamoyltransferase catalytic subunit: pyrB (CVFO_0049).
3. N-Carbamoyl-L-aspartate => (S)-Dihydroorotate. (S)-Dihydroorotate + H2O <=> N-Carbamoyl-L-aspartate (R01993, EC 3.5.2.3). Catalysed by dihydroorotase: pyrC (CVFO_1181).
4. (S)-Dihydroorotate => Orotate. (S)-Dihydroorotate + NAD+ <=> Orotate + H+ + NADH (R01869, EC 1.3.1.14). Catalysed by dihydroorotate dehydrogenase electron transfer subunit: CVFO_1400; dihydroorotate dehydrogenase (NAD+) catalytic subunit: CVFO_1191.
5. Orotate + 5-Phospho-alpha-D-ribose 1-diphosphate => Orotidine 5'-phosphate. Orotidine 5'-phosphate + Diphosphate <=> Orotate + 5-Phospho-alpha-D-ribose 1-diphosphate (R01870, EC 2.4.2.10). Catalysed by orotate phosphoribosyltransferase: pyrE (CVFO_0078).
6. Orotidine 5'-phosphate => UMP. Orotidine 5'-phosphate <=> UMP + CO2 (R00965, EC 4.1.1.23). Catalysed by orotidine-5'-phosphate decarboxylase: pyrF (CVFO_0252).

[Reaction sequence 15 (genes listed for only part of it)]
1. Chorismate <=> 4-Hydroxybenzoate. 4-Hydroxybenzoate + Pyruvate <=> Chorismate (R01302, EC 4.1.3.40). Catalysed by chorismate lyase: ubiC (CVFO_0098).
2. 4-Hydroxybenzoate + all-trans-Polyprenyl diphosphate => 4-Hydroxy-3-polyprenylbenzoate. all-trans-Polyprenyl diphosphate + 4-Hydroxybenzoate <=> 4-Hydroxy-3-polyprenylbenzoate + Diphosphate (R05000, EC 2.5.1.39). Catalysed by 4-hydroxybenzoate polyprenyltransferase: ubiA (CVFO_0375).
3. 4-Hydroxy-3-polyprenylbenzoate => 2-Polyprenylphenol. Reaction R04985. No gene is listed for this step.
4. 2-Polyprenylphenol => 2-Polyprenyl-6-hydroxyphenol. 2-Polyprenylphenol + NADPH + H+ + Oxygen <=> 2-Polyprenyl-6-hydroxyphenol + NADP+ + H2O (R08768, EC 1.14.13.240). Catalysed by 2-polyprenylphenol 6-hydroxylase: ubiF (CVFO_1349).
5. 2-Polyprenyl-6-hydroxyphenol => 2-Polyprenyl-6-methoxyphenol. 2-Polyprenyl-6-hydroxyphenol + S-Adenosyl-L-methionine <=> 2-Polyprenyl-6-methoxyphenol + S-Adenosyl-L-homocysteine (R08769, EC 2.1.1.222). Catalysed by 2-polyprenyl-6-hydroxyphenyl methylase / 3-demethylubiquinone-9 3-methyltransferase: ubiG (CVFO_0569).
6. 2-Polyprenyl-6-methoxyphenol => 2-Methoxy-6-all-trans-polyprenyl-1,4-benzoquinol. Reaction R12658. No gene is listed for this step.
7. 2-Methoxy-6-all-trans-polyprenyl-1,4-benzoquinol => 5-Methoxy-2-methyl-3-(all-trans-polyprenyl)benzene-1,4-diol. S-Adenosyl-L-methionine + 2-Methoxy-6-all-trans-polyprenyl-1,4-benzoquinol <=> S-Adenosyl-L-homocysteine + 5-Methoxy-2-methyl-3-(all-trans-polyprenyl)benzene-1,4-diol (R09737, EC 2.1.1.201). Catalysed by demethylmenaquinone methyltransferase / 2-methoxy-6-polyprenyl-1,4-benzoquinol methylase: ubiE (CVFO_1511).
8. 5-Methoxy-2-methyl-3-(all-trans-polyprenyl)benzene-1,4-diol => 3-Demethylubiquinol. Reaction R12067. No gene is listed for this step.
9. 3-Demethylubiquinol => Ubiquinol. S-Adenosyl-L-methionine + 3-Demethylubiquinol <=> S-Adenosyl-L-homocysteine + Ubiquinol (R12657, EC 2.1.1.64). Catalysed by 2-polyprenyl-6-hydroxyphenyl methylase / 3-demethylubiquinone-9 3-methyltransferase: ubiG.

[Reaction sequence 16 (genes listed for only part of it)]
1. D-Erythrose 4-phosphate <=> 4-Phospho-D-erythronate. Reaction R01825. No gene is listed for this step.
2. 4-Phospho-D-erythronate <=> 2-Oxo-3-hydroxy-4-phosphobutanoate. 4-Phospho-D-erythronate + NAD+ <=> 2-Oxo-3-hydroxy-4-phosphobutanoate + NADH + H+ (R04210, EC 1.1.1.290). Catalysed by erythronate-4-phosphate dehydrogenase: pdxB (CVFO_1003).
3. 2-Oxo-3-hydroxy-4-phosphobutanoate <=> O-Phospho-4-hydroxy-L-threonine. O-Phospho-4-hydroxy-L-threonine + 2-Oxoglutarate <=> 2-Oxo-3-hydroxy-4-phosphobutanoate + L-Glutamate (R05085, EC 2.6.1.52). Catalysed by phosphoserine aminotransferase: serC (CVFO_0544).
4. O-Phospho-4-hydroxy-L-threonine => 2-Amino-3-oxo-4-phosphonooxybutyrate. O-Phospho-4-hydroxy-L-threonine + NAD+ <=> 2-Amino-3-oxo-4-phosphonooxybutyrate + NADH + H+ (R05681, EC 1.1.1.262). Catalysed by 4-hydroxythreonine-4-phosphate dehydrogenase: pdxA (CVFO_1115).
5. 2-Amino-3-oxo-4-phosphonooxybutyrate => 3-Amino-2-oxopropyl phosphate. 2-Amino-3-oxo-4-phosphonooxybutyrate <=> 3-Amino-2-oxopropyl phosphate + CO2 (R07406, EC 1.1.1.262). Catalysed by 4-hydroxythreonine-4-phosphate dehydrogenase: pdxA.
6. 3-Amino-2-oxopropyl phosphate => Pyridoxine phosphate. 3-Amino-2-oxopropyl phosphate + 1-Deoxy-D-xylulose 5-phosphate <=> Pyridoxine phosphate + Orthophosphate + 2 H2O (R05838, EC 2.6.99.2). Catalysed by pyridoxine 5-phosphate synthase: pdxJ (CVFO_0564).
7. Pyridoxine phosphate => Pyridoxal phosphate. Pyridoxine phosphate + Oxygen <=> Hydrogen peroxide + Pyridoxal phosphate (R00278, EC 1.4.3.5). Catalysed by pyridoxamine 5'-phosphate oxidase: pdxH (CVFO_0259).

[Reaction sequence 17 (genes listed for only part of it)]
1. Sulfur-carrier protein => Adenylyl-[sulfur-carrier protein]. Reaction R07459. No gene is listed for this step.
2. Adenylyl-[sulfur-carrier protein] => Thiocarboxy-[sulfur-carrier protein]. Reaction R07461. No gene is listed for this step.
3. New starting compound: Glycine => Iminoglycine. Glycine + Oxygen <=> Iminoglycine + Hydrogen peroxide (R07463, EC 1.4.3.19). Catalysed by glycine oxidase: thiO (CVFO_1071).
4. 1-Deoxy-D-xylulose 5-phosphate + Iminoglycine + Thiocarboxy-[sulfur-carrier protein] => 2-[(2R,5Z)-2-Carboxy-4-methylthiazol-5(2H)-ylidene]ethyl phosphate. 1-Deoxy-D-xylulose 5-phosphate + Iminoglycine + Thiocarboxy-[sulfur-carrier protein] <=> 2-[(2R,5Z)-2-Carboxy-4-methylthiazol-5(2H)-ylidene]ethyl phosphate + Sulfur-carrier protein + 2 H2O (R10247, EC 2.8.1.10). Catalysed by thiazole synthase: thiG (CVFO_1566).
5. 2-[(2R,5Z)-2-Carboxy-4-methylthiazol-5(2H)-ylidene]ethyl phosphate => 2-(2-Carboxy-4-methylthiazol-5-yl)ethyl phosphate. Reaction R09977. No gene is listed for this step.
6. New starting compound: Aminoimidazole ribotide => 4-Amino-2-methyl-5-(phosphooxymethyl)pyrimidine. Aminoimidazole ribotide + S-Adenosyl-L-methionine <=> 4-Amino-2-methyl-5-(phosphooxymethyl)pyrimidine + 5'-Deoxyadenosine + L-Methionine + Formate + CO (R03472, EC 4.1.99.17). Catalysed by phosphomethylpyrimidine synthase: thiC (CVFO_0871).
7. 4-Amino-2-methyl-5-(phosphooxymethyl)pyrimidine => 4-Amino-5-hydroxymethyl-2-methylpyrimidine diphosphate. ATP + 4-Amino-2-methyl-5-(phosphooxymethyl)pyrimidine <=> ADP + 4-Amino-5-hydroxymethyl-2-methylpyrimidine diphosphate (R04509, EC 2.7.4.7). Catalysed by hydroxymethylpyrimidine/phosphomethylpyrimidine kinase: thiD (CVFO_0333).
8. 4-Amino-5-hydroxymethyl-2-methylpyrimidine diphosphate + 2-(2-Carboxy-4-methylthiazol-5-yl)ethyl phosphate => Thiamin monophosphate. 4-Amino-5-hydroxymethyl-2-methylpyrimidine diphosphate + 2-(2-Carboxy-4-methylthiazol-5-yl)ethyl phosphate <=> Thiamin monophosphate + Diphosphate + CO2 (R10712, EC 2.5.1.3). Catalysed by thiamine-phosphate pyrophosphorylase: thiE (CVFO_0386).
9. Thiamin monophosphate => Thiamin diphosphate. ATP + Thiamin monophosphate <=> ADP + Thiamin diphosphate (R00617, EC 2.7.4.16). Catalysed by thiamine-monophosphate kinase: thiL (CVFO_0946).

[Reaction sequence 18 (genes listed for only part of it)]
1. L-Valine <=> 3-Methyl-2-oxobutanoic acid. L-Valine + 2-Oxoglutarate <=> 3-Methyl-2-oxobutanoic acid + L-Glutamate (R01214, EC 2.6.1.42). Catalysed by branched-chain amino acid aminotransferase: ilvE (CVFO_0296).
2. 3-Methyl-2-oxobutanoic acid => 2-Dehydropantoate. 5,10-Methylenetetrahydrofolate + 3-Methyl-2-oxobutanoic acid + H2O <=> Tetrahydrofolate + 2-Dehydropantoate (R01226, EC 2.1.2.11). Catalysed by 3-methyl-2-oxobutanoate hydroxymethyltransferase: panB (CVFO_0950).
3. 2-Dehydropantoate => (R)-Pantoate. Reaction R02472. No gene is listed for this step.
4. New starting compound: L-Aspartate => beta-Alanine. L-Aspartate <=> beta-Alanine + CO2 (R00489, EC 4.1.1.11). Catalysed by aspartate 1-decarboxylase: panD (CVFO_0537).
5. (R)-Pantoate + beta-Alanine => Pantothenate. ATP + (R)-Pantoate + beta-Alanine <=> AMP + Diphosphate + Pantothenate (R02473, EC 6.3.2.1). Catalysed by pantoate--beta-alanine ligase: panC (CVFO_0949).

[Reaction sequence 19 (genes listed for only part of it)]
1. Tetrahydrofolate => 5,10-Methylenetetrahydrofolate. 5,10-Methylenetetrahydrofolate + Glycine + H2O <=> Tetrahydrofolate + L-Serine (R00945, EC 2.1.2.1). Catalysed by glycine hydroxymethyltransferase: glyA (CVFO_0488).
2. 5,10-Methylenetetrahydrofolate <=> 5,10-Methenyltetrahydrofolate. 5,10-Methylenetetrahydrofolate + NADP+ <=> 5,10-Methenyltetrahydrofolate + NADPH (R01220, EC 1.5.1.5). Catalysed by methylenetetrahydrofolate dehydrogenase (NADP+) / methenyltetrahydrofolate cyclohydrolase: folD (CVFO_1558).
3. 5,10-Methenyltetrahydrofolate <=> 10-Formyltetrahydrofolate. 5,10-Methenyltetrahydrofolate + H2O <=> 10-Formyltetrahydrofolate + H+ (R01655, EC 3.5.4.9). Catalysed by methylenetetrahydrofolate dehydrogenase (NADP+) / methenyltetrahydrofolate cyclohydrolase: folD.
4. 10-Formyltetrahydrofolate => Tetrahydrofolate. Reaction R00943. No gene is listed for this step.

[Further reactions]
- Cobyrinate => Cob(II)yrinate a,c diamide. Cobyrinate + 2 L-Glutamine + 2 ATP + 2 H2O <=> Cob(II)yrinate a,c diamide + 2 L-Glutamate + 2 ADP + 2 Orthophosphate (R05815, EC 6.3.5.11). Catalysed by cobyrinic acid a,c-diamide synthase: dsrN (CVFO_0524).
- Hydrogenobyrinate => Hydrogenobyrinate a,c diamide. Hydrogenobyrinate + 2 L-Glutamine + 2 ATP + 2 H2O <=> Hydrogenobyrinate a,c diamide + 2 Orthophosphate + 2 L-Glutamate + 2 ADP (R05224, EC 6.3.5.9). Catalysed by cobyrinic acid a,c-diamide synthase: dsrN.
- Demethylmenaquinol => Menaquinol. Demethylmenaquinol + S-Adenosyl-L-methionine <=> Menaquinol + S-Adenosyl-L-homocysteine (R09736, EC 2.1.1.163). Catalysed by demethylmenaquinone methyltransferase / 2-methoxy-6-polyprenyl-1,4-benzoquinol methylase: ubiE.
- N1-(5-Phospho-alpha-D-ribosyl)-5,6-dimethylbenzimidazole => alpha-Ribazole. N1-(5-Phospho-alpha-D-ribosyl)-5,6-dimethylbenzimidazole + H2O <=> alpha-Ribazole + Orthophosphate (R04594, EC 3.1.3.73). Catalysed by alpha-ribazole phosphatase: gpmB (CVFO_0092).
- Coproporphyrin III => Fe-coproporphyrin III. Fe-coproporphyrin III + 2 H+ <=> Coproporphyrin III + Fe2+ (R11329, EC 4.99.1.9). Catalysed by protoporphyrin/coproporphyrin ferrochelatase: hemH.
- D-Glucose 1-phosphate => UDP-glucose. UTP + D-Glucose 1-phosphate <=> Diphosphate + UDP-glucose (R00289, EC 2.7.7.9). Catalysed by UTP--glucose-1-phosphate uridylyltransferase: galU (CVFO_0706).
- 8-Amino-7-(carboxyamino)nonanoate => Dethiobiotin. 8-Amino-7-(carboxyamino)nonanoate + ATP <=> Dethiobiotin + ADP + Orthophosphate (R12934, EC 6.3.3.3). Catalysed by dethiobiotin synthetase: bioD.
- 4-Amino-4-deoxychorismate => 4-Aminobenzoate. 4-Amino-4-deoxychorismate <=> 4-Aminobenzoate + Pyruvate (R05553, EC 4.1.3.38). Catalysed by 4-amino-4-deoxychorismate lyase: pabC (CVFO_1420).
- Heme => Heme O. Heme + H2O + trans,trans-Farnesyl diphosphate <=> Heme O + Diphosphate (R07411, EC 2.5.1.141). Catalysed by heme o synthase: CVFO_0760, CVFO_1055.
- Heme O => Heme A. Heme O + H2O + 2 Acceptor <=> Heme A + 2 Reduced acceptor (R07412, EC 1.17.99.9). Catalysed by heme a synthase: CVFO_0462.
- GTP => 7,8-Dihydroneopterin 3'-triphosphate. GTP + H2O <=> 7,8-Dihydroneopterin 3'-triphosphate + Formate (R00424, EC 3.5.4.16). Catalysed by GTP cyclohydrolase IB: CVFO_0356.
- 7,8-Dihydroneopterin 3'-triphosphate => 6-Pyruvoyltetrahydropterin. 7,8-Dihydroneopterin 3'-triphosphate <=> 6-Pyruvoyltetrahydropterin + Triphosphate (R04286, EC 4.2.3.12). Catalysed by 6-pyruvoyltetrahydropterin/6-carboxytetrahydropterin synthase: queD (CVFO_0357).
- 4-Methyl-5-(2-phosphooxyethyl)thiazole + 4-Amino-5-hydroxymethyl-2-methylpyrimidine diphosphate => Thiamin monophosphate. 4-Amino-5-hydroxymethyl-2-methylpyrimidine diphosphate + 4-Methyl-5-(2-phosphooxyethyl)thiazole <=> Diphosphate + Thiamin monophosphate (R03223, EC 2.5.1.3). Catalysed by thiamine-phosphate pyrophosphorylase: thiE.
- NAD+ => NADP+. ATP + NAD+ <=> ADP + NADP+ (R00104, EC 2.7.1.23). Catalysed by NAD+ kinase: ppnK (CVFO_1341).
- Dihydrofolate <=> Folate. Dihydrofolate + NAD+ <=> Folate + NADH + H+ (R02235, EC 1.5.1.3). Catalysed by dihydrofolate reductase: folA.
- Folate => Tetrahydrofolate. Tetrahydrofolate + 2 NAD+ <=> Folate + 2 NADH + 2 H+ (R00937, EC 1.5.1.3). Catalysed by dihydrofolate reductase: folA.
- Tetrahydrofolate <=> THF-L-glutamate. ATP + Tetrahydrofolate + L-Glutamate <=> ADP + Orthophosphate + THF-L-glutamate (R00942, EC 6.3.2.17). Catalysed by dihydrofolate synthase / folylpolyglutamate synthase: folC.
- Folate => Tetrahydrofolate. Tetrahydrofolate + 2 NADP+ <=> Folate + 2 NADPH + 2 H+ (R00940, EC 1.5.1.3). Catalysed by dihydrofolate reductase: folA.
- Dihydrofolate <=> Folate. Dihydrofolate + NADP+ <=> Folate + NADPH + H+ (R02236, EC 1.5.1.3). Catalysed by dihydrofolate reductase: folA.
- 4-Amino-5-hydroxymethyl-2-methylpyrimidine => 4-Amino-2-methyl-5-(phosphooxymethyl)pyrimidine. ATP + 4-Amino-5-hydroxymethyl-2-methylpyrimidine <=> ADP + 4-Amino-2-methyl-5-(phosphooxymethyl)pyrimidine (R03471, EC 2.7.1.49). Catalysed by hydroxymethylpyrimidine/phosphomethylpyrimidine kinase: thiD.
- Enzyme N6-(dihydrolipoyl)lysine <=> Enzyme N6-(lipoyl)lysine. Enzyme N6-(dihydrolipoyl)lysine + NAD+ <=> Enzyme N6-(lipoyl)lysine + NADH + H+ (R07618, EC 1.8.1.4). Catalysed by dihydrolipoyl dehydrogenase: pdhD (CVFO_0323).
- L-Methionine => S-Adenosyl-L-methionine. Orthophosphate + Diphosphate + S-Adenosyl-L-methionine <=> ATP + L-Methionine + H2O (R00177, EC 2.5.1.6). Catalysed by S-adenosylmethionine synthetase: metK (CVFO_0221).
- Biopterin => Tetrahydrobiopterin. Tetrahydrobiopterin + 2 NADP+ <=> Biopterin + 2 NADPH + 2 H+ (R01812, EC 1.5.1.33). Catalysed by pteridine reductase: CVFO_0262.
- L-Cysteine => [Enzyme]-S-sulfanylcysteine. [Enzyme]-cysteine + L-Cysteine <=> [Enzyme]-S-sulfanylcysteine + L-Alanine (R07460, EC 2.8.1.7). Catalysed by cysteine desulfurase: iscS (CVFO_0304).
- Biopterin => 7,8-Dihydrobiopterin. 7,8-Dihydrobiopterin + NADP+ <=> Biopterin + NADPH + H+ (R12644, EC 1.5.1.33). Catalysed by pteridine reductase: CVFO_0262.
- 7,8-Dihydrobiopterin => Tetrahydrobiopterin. Tetrahydrobiopterin + NADP+ <=> 7,8-Dihydrobiopterin + NADPH + H+ (R11765, EC 1.5.1.3, 1.5.1.33). Catalysed by dihydrofolate reductase: folA; pteridine reductase: CVFO_0262.
- THF-polyglutamate <=> THF-polyglutamate. ATP + THF-polyglutamate(n) + L-Glutamate <=> ADP + Orthophosphate + THF-polyglutamate(n+1) (R04241, EC 6.3.2.17). Catalysed by dihydrofolate synthase / folylpolyglutamate synthase: folC.

Name of this pathway: Biosynthesis of cofactors - Isorropodon fossajaponicum endosymbiont
KEGG pathway ifo01240
Class: Pathway map

[Modules complete in this genome]
- Adenine ribonucleotide biosynthesis, IMP => ADP,ATP (M00049)
- Pyrimidine ribonucleotide biosynthesis, UMP => UDP/UTP,CDP/CTP (M00052)
- NAD biosynthesis, aspartate => quinolinate => NAD (M00115)
- Glutathione biosynthesis, glutamate => glutathione (M00118)
- Coenzyme A biosynthesis, pantothenate => CoA (M00120)
- Heme biosynthesis, plants and bacteria, glutamate => heme (M00121)
- Biotin biosynthesis, pimeloyl-ACP/CoA => biotin (M00123)
- Pimeloyl-ACP biosynthesis, BioC-BioH pathway, malonyl-ACP => pimeloyl-ACP (M00572)
- Siroheme biosynthesis, glutamyl-tRNA => siroheme (M00846)
- Lipoic acid biosynthesis, plants and bacteria, octanoyl-ACP => dihydrolipoyl-E2/H (M00881)
- Molybdenum cofactor biosynthesis, GTP => molybdenum cofactor (M00880)
